S28_minglc_871_04-11-2021 (andreas-wagner-uzh/community-assembly-2022): Histidine metabolism
Organism: an organism or community that the file does not name
4 reactions.
The model file names no subsystems; reactions are grouped by the subsystem or pathway that their identifiers have in BiGG, VMH, KEGG or MetaCyc, so a group may be only a fragment of its pathway.

1. L-Histidine:beta-alanine ligase (AMP-forming) (R01164)
   ATP + ala-B + L-Histidine -> PPi + AMP + Carnosine  (cytosol)

2. L-Histidine ammonia-lyase (R01168)
   L-Histidine -> NH3 + Urocanate  (cytosol)

3. 1H-Imidazole-4-ethanamine:oxygen oxidoreductase (deaminating) (R02150)
   H2O + O2 + Histamine -> NH3 + H2O2 + Imidazole acetaldehyde  (cytosol)

4. 4-imidazolone-5-propanoate amidohydrolase (R02288)
   H2O + 4-Imidazolone-5-propanoate -> N-Formimino-L-glutamate  (cytosol)